Klebsiella pneumoniae subsp. pneumoniae MGH 78578 (cnapy-org/metabolic-pathway-maps): Histidine Metabolism
Organism: Klebsiella pneumoniae subsp. pneumoniae MGH 78578
15 reactions and 14 genes.

1. Phosphoribosylpyrophosphate synthetase (PRPPS), EC 2.7.6.1
   ATP + Alpha-D-Ribose 5-phosphate ⇌ AMP + H+ + 5-Phospho-alpha-D-ribose 1-diphosphate  (cytosol)
   Genes: prsA

2. ATP phosphoribosyltransferase (ATPPRT), EC 2.4.2.17
   ATP + 5-Phospho-alpha-D-ribose 1-diphosphate → Diphosphate + 1-(5-Phosphoribosyl)-ATP  (cytosol)
   Genes: hisG

3. Phosphoribosyl-ATP pyrophosphatase (PRATPP), EC 3.6.1.31
   H2O + 1-(5-Phosphoribosyl)-ATP → H+ + Diphosphate + 1-(5-Phosphoribosyl)-AMP  (cytosol)
   Genes: hisI

4. Phosphoribosyl-AMP cyclohydrolase (PRAMPC), EC 3.5.4.19
   H2O + 1-(5-Phosphoribosyl)-AMP → 1-(5-Phosphoribosyl)-5-[(5-phosphoribosylamino)methylideneamino]imidazole-4-carboxamide  (cytosol)
   Genes: hisI

5. 1-(5-phosphoribosyl)-5-[(5-phosphoribosylamino)methylideneamino)imidazole-4-carboxamide isomerase (PRMICI), EC 5.3.1.16
   1-(5-Phosphoribosyl)-5-[(5-phosphoribosylamino)methylideneamino]imidazole-4-carboxamide ⇌ 5-[(5-phospho-1-deoxyribulos-1-ylamino)methylideneamino]-1-(5-phosphoribosyl)imidazole-4-carboxamide  (cytosol)
   Genes: hisA

6. Imidazole-glycerol-3-phosphate synthase (IG3PS), EC 2.4.2.-, 4.1.3.-, 4.3.2.
   L-Glutamine + 5-[(5-phospho-1-deoxyribulos-1-ylamino)methylideneamino]-1-(5-phosphoribosyl)imidazole-4-carboxamide → 5-Amino-1-(5-Phospho-D-ribosyl)imidazole-4-carboxamide + D-erythro-1-(Imidazol-4-yl)glycerol 3-phosphate + L-Glutamate + H+  (cytosol)
   Genes: hisF and hisH

7. Imidazoleglycerol-phosphate dehydratase (IGPDH), EC 4.2.1.19
   D-erythro-1-(Imidazol-4-yl)glycerol 3-phosphate → H2O + 3-(Imidazol-4-yl)-2-oxopropyl phosphate  (cytosol)
   Genes: hisB

8. Histidinol-phosphate transaminase (HSTPT), EC 2.6.1.9
   L-Glutamate + 3-(Imidazol-4-yl)-2-oxopropyl phosphate → 2-Oxoglutarate + L-Histidinol phosphate  (cytosol)
   Genes: hisC

9. Histidinol-phosphatase (HISTP), EC 3.1.3.15
   H2O + L-Histidinol phosphate → L-Histidinol + Phosphate  (cytosol)
   Genes: hisB

10. Histidinol dehydrogenase (HISTD), EC 1.1.1.23
   H2O + L-Histidinol + 2 NAD+ → 3 H+ + L-Histidine + 2 NADH  (cytosol)
   Genes: hisD

11. Histidase r (HISDr), EC 4.3.1.3
   L-Histidine ⇌ Ammonium + Urocanate  (cytosol)
   Genes: hutH

12. Urocanase (URCN), EC 4.2.1.49
   H2O + Urocanate → 4-Imidazolone-5-propanoate  (cytosol)
   Genes: KPN_00795

13. Imidazolonepropionase (IZPN), EC 3.5.2, 3.5.2.7
   4-Imidazolone-5-propanoate + H2O → N-Formimidoyl-L-glutamate + H+  (cytosol)
   Genes: hutI

14. Formimidoylglutamase (FGLU), EC 3.5.3.8
   N-Formimidoyl-L-glutamate + H2O + H+ → Formamide + L-Glutamate  (cytosol)
   Genes: hutG

15. FORAMD, EC 3.5.1.49
   Formamide + H2O → Formate + Ammonium  (cytosol)
   Genes: KPN_01770

Genes: hisG, hutG, KPN_01770, hutH, hisD, hisB, hisC, hisF, hisH, hutI, hisI, hisA, prsA, KPN_00795